pig_core (SizheQiu/PigGEM2025): Exchange and demand reactions
Organism: an organism or community that the file does not name
37 reactions.

Boundary reactions, extracellular space, both ways: D-Glucose; H+; Phosphate; O2; H2O; Choline; Bicarbonate; Sodium; Hypoxanthine; Sulfate; L-Asparagine; L-Cysteine; L-Glutamine; L-Lysine; L-Proline; L-Tyrosine; L-Methionine; L-Leucine; L-Serine; L-Histidine; L-Threonine; L-Phenylalanine; L-Arginine; L-Isoleucine; L-Valine; L-Tryptophan; L-Aspartate; Potassium; L-Alanine; L-Glutamate; Glycine.
Boundary reactions, extracellular space, leaves the system: L-Lactate; Ammonium; CO2; Urea.
Boundary reactions, extracellular space, closed by default: Pyruvate; Acetate.